Organism: Homo sapiens
Category: Metabolite Pathway / Metabolic

## Description
A triglyceride (TG, triacylglycerol, TAG, or triacylglyceride) is an ester derived from glycerol and three fatty acids. Triglycerides are the main constituents of body fat in humans and other animals, as well as vegetable fat. They are also present in the blood to enable the bidirectional transference of adipose fat and blood glucose from the liver, and are a major component of human skin oils. (Wikipedia) De novo biosynthesis of triglycerides is also known as the phosphatidic acid pathway, and it is mainly associated with the liver and adipose tissue. All membrane-localized enzymes are coloured dark green in the image. First, dihydroxyacetone phosphate (or glycerone phosphate) from glycolysis is used by the cytosolic enzyme glycerol-3-phosphate dehydrogenase [NAD(+)] to synthesize sn-glycerol 3-phosphate. Second, the mitochondrial outer membrane enzyme glycerol-3-phosphate acyltransferase esterifies an acyl-group to the sn-1 position of sn-glycerol 3-phosphate to form 1-acyl-sn-glycerol 3-phosphate (lysophosphatidic acid or LPA). The next three steps are localized to the endoplasmic reticulum membrane. The enzyme 1-acyl-sn-glycerol-3-phosphate acyltransferase converts LPA into phosphatidic acid (1,2-diacyl-sn-glycerol 3-phosphate) by esterifying an acyl-group to the sn-2 position of the glycerol backbone. Next, magnesium-dependent phosphatidate phosphatase catalyzes the conversion of phosphatidic acid into diacylglycerol. Last, the enzyme diacylglycerol O-acyltransferase synthesizes triacylglycerol from diacylglycerol and a fatty acyl-CoA.

## Steps
1. NADH + Dihydroxyacetone phosphate + Hydrogen Ion => NAD + Glycerol 3-phosphate; enzyme: Glycerol-3-phosphate dehydrogenase [NAD(+)], cytoplasmic (GPD1)
2. Isoeicosanoyl-CoA + Glycerol 3-phosphate => Coenzyme A + LPA(i-20:0/0:0); enzyme: Glycerol-3-phosphate acyltransferase 1, mitochondrial (GPAM)
3. LPA(i-20:0/0:0) + Palmityl-CoA => Coenzyme A + PA(i-20:0/16:0); enzyme: 1-acyl-sn-glycerol-3-phosphate acyltransferase alpha (AGPAT1)
4. PA(i-20:0/16:0) + Water => DG(i-20:0/16:0/0:0) + Phosphate; enzyme: Phosphatidate phosphatase LPIN1 (LPIN1)
5. Stearoyl-CoA + DG(i-20:0/16:0/0:0) => Coenzyme A + TG(i-20:0/16:0/18:0); enzyme: Diacylglycerol O-acyltransferase 1 (DGAT1)

## Linked pathways
Glycolysis via Dihydroxyacetone phosphate

## Proteins
Glycerol-3-phosphate acyltransferase 1, mitochondrial (GPAM, Q9HCL2); Glycerol-3-phosphate dehydrogenase [NAD(+)], cytoplasmic (GPD1, P21695); 1-acyl-sn-glycerol-3-phosphate acyltransferase alpha (AGPAT1, Q99943); Diacylglycerol O-acyltransferase 1 (DGAT1, O75907); Phosphatidate phosphatase LPIN1 (LPIN1, Q14693)

## Metabolites
Coenzyme A; DG(i-20:0/16:0/0:0); Dihydroxyacetone phosphate; Glycerol 3-phosphate; Hydrogen Ion; Isoeicosanoyl-CoA; LPA(i-20:0/0:0); NAD; NADH; PA(i-20:0/16:0); Palmityl-CoA; Phosphate; Stearoyl-CoA; TG(i-20:0/16:0/18:0); Water

## References
PMID 18238778, PMID 21873652, PMID 16214399, PMID 8944226, PMID 24549054, PMID 7772607, PMID 14702039, PMID 17974005

Pathway: De Novo Triacylglycerol Biosynthesis TG(i-20:0/16:0/18:0) (SMP0039989, PW040893)